Metabolic pathways - Phaeoacremonium minimum (part 2 of 9)
KEGG pathway tmn01100
Organism: Phaeoacremonium minimum (Eukaryotes > Fungi > Ascomycetes > Sordariomycetes)
Projected from a reference pathway through KEGG orthologs, so not all of it need apply to this organism.

[De novo purine biosynthesis, PRPP + glutamine => IMP (module M00048, complete in this genome)]
10) 1-(5'-Phosphoribosyl)-5-amino-4-imidazolecarboxamide <=> 1-(5'-Phosphoribosyl)-5-formamido-4-imidazolecarboxamide. 10-Formyltetrahydrofolate + 1-(5'-Phosphoribosyl)-5-amino-4-imidazolecarboxamide <=> Tetrahydrofolate + 1-(5'-Phosphoribosyl)-5-formamido-4-imidazolecarboxamide (R04560, EC 2.1.2.3). Catalysed by phosphoribosylaminoimidazolecarboxamide formyltransferase / IMP cyclohydrolase: UCRPA7_2418.
11) 1-(5'-Phosphoribosyl)-5-formamido-4-imidazolecarboxamide <=> IMP. IMP + H2O <=> 1-(5'-Phosphoribosyl)-5-formamido-4-imidazolecarboxamide (R01127, EC 3.5.4.10). Catalysed by phosphoribosylaminoimidazolecarboxamide formyltransferase / IMP cyclohydrolase: UCRPA7_2418.

[Glycolysis (Embden-Meyerhof pathway), glucose => pyruvate (module M00001, complete in this genome)]
1) alpha-D-Glucose <=> alpha-D-Glucose 6-phosphate. ATP + alpha-D-Glucose <=> ADP + alpha-D-Glucose 6-phosphate (R01786, EC 2.7.1.1). Catalysed by hexokinase: UCRPA7_1232, UCRPA7_4654, UCRPA7_8591.
2) alpha-D-Glucose 6-phosphate <=> D-Fructose 6-phosphate. Reaction R13199 (UCRPA7_6992), as in step 9 of module M00004.
3) D-Fructose 6-phosphate <=> D-Fructose 1,6-bisphosphate. ATP + D-Fructose 6-phosphate <=> ADP + D-Fructose 1,6-bisphosphate (R00756, EC 2.7.1.11). Catalysed by 6-phosphofructokinase 1: UCRPA7_5395.
4) D-Fructose 1,6-bisphosphate <=> Glycerone phosphate + D-Glyceraldehyde 3-phosphate (R01068, EC 4.1.2.13). Catalysed by fructose-bisphosphate aldolase, class II: UCRPA7_2032, UCRPA7_438, UCRPA7_7088.
5) Glycerone phosphate <=> D-Glyceraldehyde 3-phosphate. D-Glyceraldehyde 3-phosphate <=> Glycerone phosphate (R01015, EC 5.3.1.1). Catalysed by triosephosphate isomerase (TIM): UCRPA7_11, UCRPA7_7091.
6) D-Glyceraldehyde 3-phosphate <=> 3-Phospho-D-glyceroyl phosphate. D-Glyceraldehyde 3-phosphate + Orthophosphate + NAD+ <=> 3-Phospho-D-glyceroyl phosphate + NADH + H+ (R01061, EC 1.2.1.12). Catalysed by glyceraldehyde 3-phosphate dehydrogenase (phosphorylating): UCRPA7_4100.
7) 3-Phospho-D-glyceroyl phosphate <=> 3-Phospho-D-glycerate. ATP + 3-Phospho-D-glycerate <=> ADP + 3-Phospho-D-glyceroyl phosphate (R01512, EC 2.7.2.3). Catalysed by phosphoglycerate kinase: UCRPA7_8146.
8) 3-Phospho-D-glycerate <=> 2-Phospho-D-glycerate. 2-Phospho-D-glycerate <=> 3-Phospho-D-glycerate (R01518, EC 5.4.2.12). Catalysed by 2,3-bisphosphoglycerate-independent phosphoglycerate mutase: UCRPA7_2468.
9) 2-Phospho-D-glycerate <=> Phosphoenolpyruvate. 2-Phospho-D-glycerate <=> Phosphoenolpyruvate + H2O (R00658, EC 4.2.1.11). Catalysed by enolase 1/2/3: UCRPA7_6595.
10) Phosphoenolpyruvate <=> Pyruvate. ATP + Pyruvate <=> ADP + Phosphoenolpyruvate (R00200, EC 2.7.1.40). Catalysed by pyruvate kinase: UCRPA7_3816.

[Leucine degradation, leucine => acetoacetate + acetyl-CoA (module M00036, complete in this genome)]
1) L-Leucine <=> 4-Methyl-2-oxopentanoate. L-Leucine + 2-Oxoglutarate <=> 4-Methyl-2-oxopentanoate + L-Glutamate (R01090, EC 2.6.1.42). Catalysed by branched-chain amino acid aminotransferase: UCRPA7_1711, UCRPA7_7359, UCRPA7_755, UCRPA7_8427.
2) 4-Methyl-2-oxopentanoate + Enzyme N6-(lipoyl)lysine => [Dihydrolipoyllysine-residue (2-methylpropanoyl)transferase] S-(3-methylbutanoyl)dihydrolipoyllysine. 4-Methyl-2-oxopentanoate + Thiamin diphosphate <=> 3-Methyl-1-hydroxybutyl-ThPP + CO2 (R07601, EC 1.2.4.4). Catalysed by 2-oxoisovalerate dehydrogenase E1 component subunit alpha: UCRPA7_7321; 2-oxoisovalerate dehydrogenase E1 component subunit beta: UCRPA7_2689. Then: 3-Methyl-1-hydroxybutyl-ThPP + Enzyme N6-(lipoyl)lysine <=> [Dihydrolipoyllysine-residue (2-methylpropanoyl)transferase] S-(3-methylbutanoyl)dihydrolipoyllysine + Thiamin diphosphate (R07602, EC 1.2.4.4). Catalysed by 2-oxoisovalerate dehydrogenase E1 component subunit alpha: UCRPA7_7321; 2-oxoisovalerate dehydrogenase E1 component subunit beta: UCRPA7_2689.
3) [Dihydrolipoyllysine-residue (2-methylpropanoyl)transferase] S-(3-methylbutanoyl)dihydrolipoyllysine <=> 3-Methylbutanoyl-CoA + Enzyme N6-(dihydrolipoyl)lysine. 3-Methylbutanoyl-CoA + Enzyme N6-(dihydrolipoyl)lysine <=> CoA + [Dihydrolipoyllysine-residue (2-methylpropanoyl)transferase] S-(3-methylbutanoyl)dihydrolipoyllysine (R04097, EC 2.3.1.168). Catalysed by 2-oxoisovalerate dehydrogenase E2 component (dihydrolipoyl transacylase): UCRPA7_2421.
4) Enzyme N6-(dihydrolipoyl)lysine <=> Enzyme N6-(lipoyl)lysine. Reaction R07618 (UCRPA7_1946), as in step 6 of module M00009.
5) From the product of step 3: 3-Methylbutanoyl-CoA <=> 3-Methylcrotonyl-CoA. 3-Methylbutanoyl-CoA + FAD <=> 3-Methylcrotonyl-CoA + FADH2 (R04095, EC 1.3.8.4, 1.3.8.7). Catalysed by acyl-CoA dehydrogenase: UCRPA7_3836, UCRPA7_5802, UCRPA7_8022; isovaleryl-CoA dehydrogenase: UCRPA7_4888.
6) 3-Methylcrotonyl-CoA <=> 3-Methylglutaconyl-CoA. ATP + 3-Methylcrotonyl-CoA + HCO3- <=> ADP + Orthophosphate + 3-Methylglutaconyl-CoA (R04138, EC 6.4.1.4). Catalysed by 3-methylcrotonyl-CoA carboxylase alpha subunit: UCRPA7_2872; 3-methylcrotonyl-CoA carboxylase beta subunit: UCRPA7_4887.
7) 3-Methylglutaconyl-CoA <=> (S)-3-Hydroxy-3-methylglutaryl-CoA. (S)-3-Hydroxy-3-methylglutaryl-CoA <=> 3-Methylglutaconyl-CoA + H2O (R02085, EC 4.2.1.18). Catalysed by methylglutaconyl-CoA hydratase: UCRPA7_8910.
8) (S)-3-Hydroxy-3-methylglutaryl-CoA <=> Acetoacetate. (S)-3-Hydroxy-3-methylglutaryl-CoA <=> Acetyl-CoA + Acetoacetate (R01360, EC 4.1.3.4). Catalysed by hydroxymethylglutaryl-CoA lyase: UCRPA7_6072, UCRPA7_7424.

[Methionine biosynthesis, aspartate => homoserine => methionine (module M00017, complete in this genome)]
1) L-Aspartate <=> 4-Phospho-L-aspartate. ATP + L-Aspartate <=> ADP + 4-Phospho-L-aspartate (R00480, EC 2.7.2.4). Catalysed by aspartate kinase: UCRPA7_8342.
2) 4-Phospho-L-aspartate <=> L-Aspartate 4-semialdehyde. L-Aspartate 4-semialdehyde + Orthophosphate + NADP+ <=> 4-Phospho-L-aspartate + NADPH + H+ (R02291, EC 1.2.1.11). Catalysed by aspartate-semialdehyde dehydrogenase: UCRPA7_2886.
3) L-Aspartate 4-semialdehyde <=> L-Homoserine. L-Homoserine + NAD+ <=> L-Aspartate 4-semialdehyde + NADH + H+ (R01773, EC 1.1.1.3). Catalysed by homoserine dehydrogenase: UCRPA7_4691. Alternatively: L-Homoserine + NADP+ <=> L-Aspartate 4-semialdehyde + NADPH + H+ (R01775, EC 1.1.1.3). Catalysed by homoserine dehydrogenase: UCRPA7_4691.
4) L-Homoserine <=> O-Succinyl-L-homoserine. Succinyl-CoA + L-Homoserine <=> CoA + O-Succinyl-L-homoserine (R01777, EC 2.3.1.46). Catalysed by homoserine O-acetyltransferase/O-succinyltransferase: UCRPA7_1360.
5) O-Succinyl-L-homoserine <=> L-Cystathionine. O-Succinyl-L-homoserine + L-Cysteine <=> L-Cystathionine + Succinate (R03260, EC 2.5.1.48). Catalysed by cystathionine gamma-synthase: UCRPA7_1229, UCRPA7_1958.
6) From the product of step 3: L-Homoserine <=> O-Phospho-L-homoserine. ATP + L-Homoserine <=> ADP + O-Phospho-L-homoserine (R01771, EC 2.7.1.39). Catalysed by homoserine kinase: UCRPA7_1886.
7) O-Phospho-L-homoserine <=> L-Cystathionine. Reaction R13363. No gene is listed for this step.
8) L-Cystathionine <=> L-Homocysteine. L-Cystathionine + H2O <=> L-Homocysteine + Ammonia + Pyruvate (R01286, EC 4.4.1.13). Catalysed by cysteine-S-conjugate beta-lyase: UCRPA7_2971.
9) L-Homocysteine <=> L-Methionine. 5-Methyltetrahydropteroyltri-L-glutamate + L-Homocysteine <=> Tetrahydropteroyltri-L-glutamate + L-Methionine (R04405, EC 2.1.1.14). Catalysed by 5-methyltetrahydropteroyltriglutamate--homocysteine methyltransferase: UCRPA7_5152.

[Deoxyribonucleotide biosynthesis, ADP/GDP/CDP/UDP => dATP/dGTP/dCTP/dUTP (module M00053, complete in this genome)]
1) ADP <=> dADP. dADP + Thioredoxin disulfide + H2O <=> Thioredoxin + ADP (R02017, EC 1.17.4.1). Catalysed by ribonucleoside-diphosphate reductase subunit M1: UCRPA7_8211; ribonucleoside-diphosphate reductase subunit M2: UCRPA7_77.
2) dADP <=> dATP. ATP + dADP <=> ADP + dATP (R01137, EC 2.7.4.6). Catalysed by nucleoside-diphosphate kinase: UCRPA7_5851.
3) New starting compound: GDP <=> dGDP. dGDP + Thioredoxin disulfide + H2O <=> GDP + Thioredoxin (R02019, EC 1.17.4.1). Catalysed by ribonucleoside-diphosphate reductase subunit M1: UCRPA7_8211; ribonucleoside-diphosphate reductase subunit M2: UCRPA7_77.
4) dGDP <=> dGTP. ATP + dGDP <=> ADP + dGTP (R01857, EC 2.7.4.6). Catalysed by nucleoside-diphosphate kinase: UCRPA7_5851.
5) New starting compound: CDP <=> dCDP. dCDP + Thioredoxin disulfide + H2O <=> Thioredoxin + CDP (R02024, EC 1.17.4.1). Catalysed by ribonucleoside-diphosphate reductase subunit M1: UCRPA7_8211; ribonucleoside-diphosphate reductase subunit M2: UCRPA7_77.
6) dCDP <=> dCTP. ATP + dCDP <=> ADP + dCTP (R02326, EC 2.7.4.6). Catalysed by nucleoside-diphosphate kinase: UCRPA7_5851.
7) New starting compound: UDP <=> dUDP. dUDP + Thioredoxin disulfide + H2O <=> Thioredoxin + UDP (R02018, EC 1.17.4.1). Catalysed by ribonucleoside-diphosphate reductase subunit M1: UCRPA7_8211; ribonucleoside-diphosphate reductase subunit M2: UCRPA7_77.
8) dUDP <=> dUTP. ATP + dUDP <=> ADP + dUTP (R02331, EC 2.7.4.6). Catalysed by nucleoside-diphosphate kinase: UCRPA7_5851.

[Methionine salvage pathway (module M00034, complete in this genome)]
1) L-Methionine <=> S-Adenosyl-L-methionine. Orthophosphate + Diphosphate + S-Adenosyl-L-methionine <=> ATP + L-Methionine + H2O (R00177, EC 2.5.1.6). Catalysed by S-adenosylmethionine synthetase: UCRPA7_1079.
2) S-Adenosyl-L-methionine <=> S-Adenosylmethioninamine. S-Adenosyl-L-methionine + H+ <=> S-Adenosylmethioninamine + CO2 (R00178, EC 4.1.1.50). Catalysed by S-adenosylmethionine decarboxylase: UCRPA7_4303.
3) S-Adenosylmethioninamine <=> 5'-Methylthioadenosine. S-Adenosylmethioninamine + Putrescine <=> 5'-Methylthioadenosine + Spermidine (R01920, EC 2.5.1.16). Catalysed by spermidine synthase: UCRPA7_8917.
4) 5'-Methylthioadenosine <=> 5-Methylthio-D-ribose. Reaction R01401. No gene is listed for this step.
5) 5-Methylthio-D-ribose <=> S-Methyl-5-thio-D-ribose 1-phosphate. Reaction R04143. No gene is listed for this step.
* Alternative to steps 4-5: 5'-Methylthioadenosine <=> S-Methyl-5-thio-D-ribose 1-phosphate. 5'-Methylthioadenosine + Orthophosphate <=> Adenine + S-Methyl-5-thio-D-ribose 1-phosphate (R01402, EC 2.4.2.28). Catalysed by 5'-methylthioadenosine phosphorylase: UCRPA7_2711.
6) S-Methyl-5-thio-D-ribose 1-phosphate <=> S-Methyl-5-thio-D-ribulose 1-phosphate (R04420, EC 5.3.1.23). Catalysed by methylthioribose-1-phosphate isomerase: UCRPA7_5055.
7) S-Methyl-5-thio-D-ribulose 1-phosphate <=> 2,3-Diketo-5-methylthiopentyl-1-phosphate. S-Methyl-5-thio-D-ribulose 1-phosphate <=> 2,3-Diketo-5-methylthiopentyl-1-phosphate + H2O (R07392, EC 4.2.1.109). Catalysed by methylthioribulose-1-phosphate dehydratase: UCRPA7_7722.
8) 2,3-Diketo-5-methylthiopentyl-1-phosphate <=> 2-Hydroxy-3-keto-5-methylthiopentenyl-1-phosphate. Reaction R07393. No gene is listed for this step.
9) 2-Hydroxy-3-keto-5-methylthiopentenyl-1-phosphate <=> 1,2-Dihydroxy-5-(methylthio)pent-1-en-3-one. Reaction R07394. No gene is listed for this step.
* Alternative to steps 8-9: 2,3-Diketo-5-methylthiopentyl-1-phosphate <=> 1,2-Dihydroxy-5-(methylthio)pent-1-en-3-one. 2,3-Diketo-5-methylthiopentyl-1-phosphate + H2O <=> 1,2-Dihydroxy-5-(methylthio)pent-1-en-3-one + Orthophosphate (R07395, EC 3.1.3.77). Catalysed by enolase-phosphatase E1: UCRPA7_1633.
10) 1,2-Dihydroxy-5-(methylthio)pent-1-en-3-one <=> 4-Methylthio-2-oxobutanoic acid. 1,2-Dihydroxy-5-(methylthio)pent-1-en-3-one + Oxygen <=> 4-Methylthio-2-oxobutanoic acid + Formate (R07364, EC 1.13.11.54). Catalysed by 1,2-dihydroxy-3-keto-5-methylthiopentene dioxygenase: UCRPA7_1652.
11) 4-Methylthio-2-oxobutanoic acid => L-Methionine. Reaction R07396 or R12507. No gene is listed for this step.

[Gluconeogenesis, oxaloacetate => fructose-6P (module M00003, complete in this genome)]
1) Oxaloacetate <=> Phosphoenolpyruvate. ATP + Oxaloacetate <=> ADP + Phosphoenolpyruvate + CO2 (R00341, EC 4.1.1.49). Catalysed by phosphoenolpyruvate carboxykinase (ATP): UCRPA7_2294.
2) Phosphoenolpyruvate <=> 2-Phospho-D-glycerate. Reaction R00658 (UCRPA7_6595), as in step 9 of module M00001.
3) 2-Phospho-D-glycerate <=> 3-Phospho-D-glycerate. Reaction R01518 (UCRPA7_2468), as in step 8 of module M00001.
4) 3-Phospho-D-glycerate <=> 3-Phospho-D-glyceroyl phosphate. Reaction R01512 (UCRPA7_8146), as in step 7 of module M00001.
5) 3-Phospho-D-glyceroyl phosphate <=> D-Glyceraldehyde 3-phosphate. Reaction R01061 (UCRPA7_4100), as in step 6 of module M00001.
6) D-Glyceraldehyde 3-phosphate <=> Glycerone phosphate. Reaction R01015 (UCRPA7_11, UCRPA7_7091), as in step 5 of module M00001.
7) Glycerone phosphate + D-Glyceraldehyde 3-phosphate <=> D-Fructose 1,6-bisphosphate. Reaction R01068 (UCRPA7_2032, UCRPA7_438, UCRPA7_7088), as in step 4 of module M00001.
8) D-Fructose 1,6-bisphosphate <=> D-Fructose 6-phosphate. D-Fructose 1,6-bisphosphate + H2O <=> D-Fructose 6-phosphate + Orthophosphate (R00762, EC 3.1.3.11). Catalysed by fructose-1,6-bisphosphatase I: UCRPA7_2721.

[NAD biosynthesis, tryptophan => quinolinate => NAD (module M00912, complete in this genome)]
1) L-Tryptophan <=> L-Formylkynurenine. L-Tryptophan + Oxygen <=> L-Formylkynurenine (R00678, EC 1.13.11.52). Catalysed by indoleamine 2,3-dioxygenase: UCRPA7_1826, UCRPA7_5970, UCRPA7_8045.
2) L-Formylkynurenine <=> L-Kynurenine. L-Formylkynurenine + H2O <=> Formate + L-Kynurenine (R01959, EC 3.5.1.9). Catalysed by kynurenine formamidase: UCRPA7_1550.
3) L-Kynurenine <=> 3-Hydroxy-L-kynurenine. L-Kynurenine + Oxygen + NADPH + H+ <=> 3-Hydroxy-L-kynurenine + NADP+ + H2O (R01960, EC 1.14.13.9). Catalysed by kynurenine 3-monooxygenase: UCRPA7_7403.
4) 3-Hydroxy-L-kynurenine <=> 3-Hydroxyanthranilate. 3-Hydroxy-L-kynurenine + H2O <=> 3-Hydroxyanthranilate + L-Alanine (R02668, EC 3.7.1.3). Catalysed by kynureninase: UCRPA7_3885, UCRPA7_8044.
5) 3-Hydroxyanthranilate <=> 2-Amino-3-carboxymuconate semialdehyde. 3-Hydroxyanthranilate + Oxygen <=> 2-Amino-3-carboxymuconate semialdehyde (R02665, EC 1.13.11.6). Catalysed by 3-hydroxyanthranilate 3,4-dioxygenase: UCRPA7_6567.
6) 2-Amino-3-carboxymuconate semialdehyde <=> Quinolinate. Quinolinate + H2O <=> 2-Amino-3-carboxymuconate semialdehyde (R04293). Non-enzymatic.
7) Quinolinate <=> Nicotinate D-ribonucleotide. Nicotinate D-ribonucleotide + Diphosphate + CO2 <=> Quinolinate + 5-Phospho-alpha-D-ribose 1-diphosphate (R03348, EC 2.4.2.19). Catalysed by nicotinate-nucleotide pyrophosphorylase (carboxylating): UCRPA7_8567.
8) Nicotinate D-ribonucleotide <=> Deamino-NAD+. ATP + Nicotinate D-ribonucleotide <=> Diphosphate + Deamino-NAD+ (R03005, EC 2.7.7.1, 2.7.7.18). Catalysed by nicotinamide mononucleotide adenylyltransferase: UCRPA7_4731; nicotinamide-nucleotide adenylyltransferase: UCRPA7_7741.
9) Deamino-NAD+ <=> NAD+. ATP + Deamino-NAD+ + L-Glutamine + H2O <=> AMP + Diphosphate + NAD+ + L-Glutamate (R00257, EC 6.3.5.1). Catalysed by NAD+ synthase (glutamine-hydrolysing): UCRPA7_5304.

[Shikimate pathway, phosphoenolpyruvate + erythrose-4P => chorismate (module M00022, complete in this genome)]
1) Phosphoenolpyruvate + D-Erythrose 4-phosphate <=> 2-Dehydro-3-deoxy-D-arabino-heptonate 7-phosphate. Phosphoenolpyruvate + D-Erythrose 4-phosphate + H2O <=> 2-Dehydro-3-deoxy-D-arabino-heptonate 7-phosphate + Orthophosphate (R01826, EC 2.5.1.54). Catalysed by 3-deoxy-7-phosphoheptulonate synthase: UCRPA7_4020, UCRPA7_5265, UCRPA7_7661.
2) 2-Dehydro-3-deoxy-D-arabino-heptonate 7-phosphate <=> 3-Dehydroquinate. 2-Dehydro-3-deoxy-D-arabino-heptonate 7-phosphate <=> 3-Dehydroquinate + Orthophosphate (R03083, EC 4.2.3.4). Catalysed by 3-dehydroquinate synthase: UCRPA7_3232; pentafunctional AROM polypeptide: UCRPA7_7489.
3) 3-Dehydroquinate <=> 3-Dehydroshikimate. 3-Dehydroquinate <=> 3-Dehydroshikimate + H2O (R03084, EC 4.2.1.10). Catalysed by pentafunctional AROM polypeptide: UCRPA7_7489.
4) 3-Dehydroshikimate <=> Shikimate. Shikimate + NADP+ <=> 3-Dehydroshikimate + NADPH + H+ (R02413, EC 1.1.1.25). Catalysed by pentafunctional AROM polypeptide: UCRPA7_7489.
5) Shikimate <=> Shikimate 3-phosphate. ATP + Shikimate <=> ADP + Shikimate 3-phosphate (R02412, EC 2.7.1.71). Catalysed by pentafunctional AROM polypeptide: UCRPA7_7489.
6) Shikimate 3-phosphate <=> 5-O-(1-Carboxyvinyl)-3-phosphoshikimate. Phosphoenolpyruvate + Shikimate 3-phosphate <=> Orthophosphate + 5-O-(1-Carboxyvinyl)-3-phosphoshikimate (R03460, EC 2.5.1.19). Catalysed by pentafunctional AROM polypeptide: UCRPA7_7489.
7) 5-O-(1-Carboxyvinyl)-3-phosphoshikimate <=> Chorismate. 5-O-(1-Carboxyvinyl)-3-phosphoshikimate <=> Chorismate + Orthophosphate (R01714, EC 4.2.3.5). Catalysed by chorismate synthase: UCRPA7_8185.

[C5 isoprenoid biosynthesis, mevalonate pathway (module M00095, complete in this genome)]
1) Acetyl-CoA <=> Acetoacetyl-CoA. 2 Acetyl-CoA <=> CoA + Acetoacetyl-CoA (R00238, EC 2.3.1.16, 2.3.1.9). Catalysed by acetyl-CoA C-acetyltransferase: UCRPA7_1279, UCRPA7_2982, UCRPA7_3757; acetyl-CoA acyltransferase 1: UCRPA7_2713, UCRPA7_4347, UCRPA7_5273.
2) Acetoacetyl-CoA + Acetyl-CoA <=> (S)-3-Hydroxy-3-methylglutaryl-CoA. (S)-3-Hydroxy-3-methylglutaryl-CoA + CoA <=> Acetyl-CoA + H2O + Acetoacetyl-CoA (R01978, EC 2.3.3.10). Catalysed by hydroxymethylglutaryl-CoA synthase: UCRPA7_4688.
3) (S)-3-Hydroxy-3-methylglutaryl-CoA <=> (R)-Mevalonate. (R)-Mevalonate + CoA + 2 NADP+ <=> (S)-3-Hydroxy-3-methylglutaryl-CoA + 2 NADPH + 2 H+ (R02082, EC 1.1.1.34). Catalysed by hydroxymethylglutaryl-CoA reductase (NADPH): UCRPA7_8502.
4) (R)-Mevalonate <=> (R)-5-Phosphomevalonate. ATP + (R)-Mevalonate <=> ADP + (R)-5-Phosphomevalonate (R02245, EC 2.7.1.36). Catalysed by mevalonate kinase: UCRPA7_6957.
5) (R)-5-Phosphomevalonate <=> (R)-5-Diphosphomevalonate. ATP + (R)-5-Phosphomevalonate <=> ADP + (R)-5-Diphosphomevalonate (R03245, EC 2.7.4.2). Catalysed by phosphomevalonate kinase: UCRPA7_7070.
6) (R)-5-Diphosphomevalonate <=> Isopentenyl diphosphate. ATP + (R)-5-Diphosphomevalonate <=> ADP + Orthophosphate + Isopentenyl diphosphate + CO2 (R01121, EC 4.1.1.33). Catalysed by diphosphomevalonate decarboxylase: UCRPA7_8815.
7) Isopentenyl diphosphate <=> Dimethylallyl diphosphate (R01123, EC 5.3.3.2). Catalysed by isopentenyl-diphosphate Delta-isomerase: UCRPA7_5570.

[Tryptophan biosynthesis, chorismate => tryptophan (module M00023, complete in this genome)]
1) Chorismate <=> Anthranilate. Chorismate + Ammonia <=> Anthranilate + Pyruvate + H2O (R00985, EC 4.1.3.27). Catalysed by anthranilate synthase component I: UCRPA7_4000; anthranilate synthase / indole-3-glycerol phosphate synthase / phosphoribosylanthranilate isomerase: UCRPA7_6424. Alternatively: Chorismate + L-Glutamine <=> Anthranilate + Pyruvate + L-Glutamate (R00986, EC 4.1.3.27). Catalysed by anthranilate synthase component I: UCRPA7_4000; anthranilate synthase / indole-3-glycerol phosphate synthase / phosphoribosylanthranilate isomerase: UCRPA7_6424.
2) Anthranilate <=> N-(5-Phospho-D-ribosyl)anthranilate. N-(5-Phospho-D-ribosyl)anthranilate + Diphosphate <=> Anthranilate + 5-Phospho-alpha-D-ribose 1-diphosphate (R01073, EC 2.4.2.18). Catalysed by anthranilate phosphoribosyltransferase: UCRPA7_7095.
3) N-(5-Phospho-D-ribosyl)anthranilate <=> 1-(2-Carboxyphenylamino)-1-deoxy-D-ribulose 5-phosphate (R03509, EC 5.3.1.24). Catalysed by anthranilate synthase / indole-3-glycerol phosphate synthase / phosphoribosylanthranilate isomerase: UCRPA7_6424.
4) 1-(2-Carboxyphenylamino)-1-deoxy-D-ribulose 5-phosphate <=> Indoleglycerol phosphate. 1-(2-Carboxyphenylamino)-1-deoxy-D-ribulose 5-phosphate <=> Indoleglycerol phosphate + CO2 + H2O (R03508, EC 4.1.1.48). Catalysed by anthranilate synthase / indole-3-glycerol phosphate synthase / phosphoribosylanthranilate isomerase: UCRPA7_6424.
5) Indoleglycerol phosphate <=> L-Tryptophan. L-Serine + Indoleglycerol phosphate <=> L-Tryptophan + D-Glyceraldehyde 3-phosphate + H2O (R02722, EC 4.2.1.20). Catalysed by tryptophan synthase: UCRPA7_4216.

[Tyrosine degradation, tyrosine => homogentisate (module M00044, complete in this genome)]
1) L-Tyrosine <=> 3-(4-Hydroxyphenyl)pyruvate. L-Tyrosine + 2-Oxoglutarate <=> 3-(4-Hydroxyphenyl)pyruvate + L-Glutamate (R00734, EC 2.6.1.1, 2.6.1.5, 2.6.1.57, 2.6.1.9). Catalysed by histidinol-phosphate aminotransferase: UCRPA7_8102; aromatic amino acid aminotransferase I / 2-aminoadipate transaminase: UCRPA7_6517; aspartate aminotransferase, cytoplasmic: UCRPA7_625. Alternatively: L-Tyrosine + H2O + Oxygen <=> 3-(4-Hydroxyphenyl)pyruvate + Ammonia + Hydrogen peroxide (R00729, EC 1.4.3.2). Catalysed by L-amino-acid oxidase: UCRPA7_426.
2) 3-(4-Hydroxyphenyl)pyruvate <=> Homogentisate. 3-(4-Hydroxyphenyl)pyruvate + Oxygen <=> Homogentisate + CO2 (R02521, EC 1.13.11.27). Catalysed by 4-hydroxyphenylpyruvate dioxygenase: UCRPA7_4423.
3) Homogentisate <=> 4-Maleylacetoacetate. Homogentisate + Oxygen <=> 4-Maleylacetoacetate (R02519, EC 1.13.11.5). Catalysed by homogentisate 1,2-dioxygenase: UCRPA7_1112, UCRPA7_2142.
4) 4-Maleylacetoacetate <=> 4-Fumarylacetoacetate (R03181, EC 5.2.1.2). Catalysed by maleylacetoacetate isomerase: UCRPA7_4766.
5) 4-Fumarylacetoacetate <=> Acetoacetate + Fumarate. Acetoacetate + Fumarate <=> 4-Fumarylacetoacetate + H2O (R01364, EC 3.7.1.2). Catalysed by fumarylacetoacetase: UCRPA7_7126.

[Glyoxylate cycle (module M00012, complete in this genome)]
1) Acetyl-CoA + Oxaloacetate <=> Citrate. Reaction R00351 (UCRPA7_4447, UCRPA7_4800), as in step 1 of module M00009.
2) Citrate <=> cis-Aconitate. Reaction R01325 (UCRPA7_1912), as in step 2 of module M00009.
3) cis-Aconitate <=> Isocitrate. Reaction R01900 (UCRPA7_1912), as in step 2 of module M00009.
4) Isocitrate <=> Glyoxylate. Isocitrate <=> Succinate + Glyoxylate (R00479, EC 4.1.3.1). Catalysed by isocitrate/methylisocitrate lyase: UCRPA7_284, UCRPA7_4799, UCRPA7_5187, UCRPA7_5984.
5) Acetyl-CoA + Glyoxylate <=> (S)-Malate. (S)-Malate + CoA <=> Acetyl-CoA + H2O + Glyoxylate (R00472, EC 2.3.3.9). Catalysed by malate synthase: UCRPA7_5415.
6) (S)-Malate <=> Oxaloacetate. Reaction R00342 (UCRPA7_1622, UCRPA7_711), as in step 10 of module M00009.

[Malonate semialdehyde pathway, propanoyl-CoA => acetyl-CoA (module M00013, complete in this genome)]
1) Propanoyl-CoA <=> Propenoyl-CoA. Propanoyl-CoA + Oxygen <=> Propenoyl-CoA + Hydrogen peroxide (R12356, EC 1.3.3.6). Catalysed by acyl-CoA oxidase: UCRPA7_3307.
2) Propenoyl-CoA <=> 3-Hydroxypropionyl-CoA. 3-Hydroxypropionyl-CoA <=> Propenoyl-CoA + H2O (R03045, EC 4.2.1.17, 4.2.1.-). Catalysed by enoyl-CoA hydratase: UCRPA7_2237; multifunctional beta-oxidation protein: UCRPA7_5563, UCRPA7_6068.
3) 3-Hydroxypropionyl-CoA <=> 3-Hydroxypropanoate. 3-Hydroxypropanoate + CoA <=> 3-Hydroxypropionyl-CoA + H2O (R03158, EC 3.1.2.4). Catalysed by 3-hydroxyisobutyryl-CoA hydrolase: UCRPA7_6892.
4) 3-Hydroxypropanoate <=> 3-Oxopropanoate. 3-Hydroxypropanoate + NAD+ <=> 3-Oxopropanoate + NADH + H+ (R01608, EC 1.1.1.59). Catalysed by 3-hydroxyisobutyrate/3-hydroxypropionate dehydrogenase: UCRPA7_2168, UCRPA7_8112.
5) 3-Oxopropanoate <=> Acetyl-CoA. 3-Oxopropanoate + CoA + NAD+ <=> Acetyl-CoA + CO2 + NADH + H+ (R00705, EC 1.2.1.18, 1.2.1.27). Catalysed by malonate-semialdehyde dehydrogenase (acetylating) / methylmalonate-semialdehyde dehydrogenase: UCRPA7_7725. Alternatively: 3-Oxopropanoate + CoA + NADP+ <=> Acetyl-CoA + CO2 + NADPH + H+ (R00706, EC 1.2.1.18). Catalysed by malonate-semialdehyde dehydrogenase (acetylating) / methylmalonate-semialdehyde dehydrogenase: UCRPA7_7725.

[Pyrimidine deoxyribonucleotide biosynthesis, UDP => dTTP (module M00938, complete in this genome)]
1) UDP <=> dUDP. Reaction R02018 (UCRPA7_8211, UCRPA7_77), as in step 7 of module M00053.
2) dUDP <=> dUTP. Reaction R02331 (UCRPA7_5851), as in step 8 of module M00053.
3) dUTP <=> dUMP. dUTP + H2O <=> dUMP + Diphosphate (R02100, EC 3.6.1.23). Catalysed by dUTP diphosphatase: UCRPA7_7709.
4) dUMP <=> dTMP. dUMP + 5,10-Methylenetetrahydrofolate <=> Dihydrofolate + dTMP (R02101, EC 2.1.1.45). Catalysed by thymidylate synthase: UCRPA7_1118.
5) dTMP <=> dTDP. ATP + dTMP <=> ADP + dTDP (R02094, EC 2.7.4.9). Catalysed by dTMP kinase: UCRPA7_4316.
6) dTDP <=> dTTP. ATP + dTDP <=> ADP + dTTP (R02093, EC 2.7.4.6). Catalysed by nucleoside-diphosphate kinase: UCRPA7_5851.

[Thiamine biosynthesis, pyridoxal-5P => TMP/thiamine/TPP (module M00898, complete in this genome)]
1) Glycine + NAD+ <=> ADP-5-ethyl-4-methylthiazole-2-carboxylate. NAD+ + Glycine + [Protein]-L-cysteine <=> ADP-5-ethyl-4-methylthiazole-2-carboxylate + Nicotinamide + [Protein]-dehydroalanine + 3 H2O (R10685, EC 2.4.2.60). Catalysed by cysteine-dependent adenosine diphosphate thiazole synthase: UCRPA7_2510.
2) ADP-5-ethyl-4-methylthiazole-2-carboxylate <=> 2-(2-Carboxy-4-methylthiazol-5-yl)ethyl phosphate. Reaction R10711. No gene is listed for this step.
3) New starting compound: Pyridoxal phosphate <=> 4-Amino-2-methyl-5-(phosphooxymethyl)pyrimidine. Pyridoxal phosphate + L-Histidine <=> 4-Amino-2-methyl-5-(phosphooxymethyl)pyrimidine (R10686). Catalysed by pyrimidine precursor biosynthesis enzyme: UCRPA7_4536.
4) 4-Amino-2-methyl-5-(phosphooxymethyl)pyrimidine <=> 4-Amino-5-hydroxymethyl-2-methylpyrimidine diphosphate. ATP + 4-Amino-2-methyl-5-(phosphooxymethyl)pyrimidine <=> ADP + 4-Amino-5-hydroxymethyl-2-methylpyrimidine diphosphate (R04509, EC 2.7.4.7). Catalysed by hydroxymethylpyrimidine/phosphomethylpyrimidine kinase / thiaminase: UCRPA7_3860.
5) 4-Amino-5-hydroxymethyl-2-methylpyrimidine diphosphate + 2-(2-Carboxy-4-methylthiazol-5-yl)ethyl phosphate <=> Thiamin monophosphate. 4-Amino-5-hydroxymethyl-2-methylpyrimidine diphosphate + 2-(2-Carboxy-4-methylthiazol-5-yl)ethyl phosphate <=> Thiamin monophosphate + Diphosphate + CO2 (R10712, EC 2.5.1.3). Catalysed by thiamine-phosphate diphosphorylase / hydroxyethylthiazole kinase: UCRPA7_1662.
6) Thiamin monophosphate <=> Thiamine. Thiamin monophosphate + H2O <=> Thiamine + Orthophosphate (R02135, EC 3.1.3.1, 3.1.3.2). Catalysed by alkaline phosphatase: UCRPA7_3867, UCRPA7_8801; acid phosphatase: UCRPA7_2215, UCRPA7_6003, UCRPA7_7867; low molecular weight phosphotyrosine protein phosphatase: UCRPA7_298.
7) Thiamine <=> Thiamin diphosphate. ATP + Thiamine <=> AMP + Thiamin diphosphate (R00619, EC 2.7.6.2). Catalysed by thiamine pyrophosphokinase: UCRPA7_4064.

[Guanine ribonucleotide biosynthesis, IMP => GDP,GTP (module M00050, complete in this genome)]
1) IMP <=> Xanthosine 5'-phosphate. IMP + NAD+ + H2O <=> Xanthosine 5'-phosphate + NADH + H+ (R01130, EC 1.1.1.205). Catalysed by IMP dehydrogenase: UCRPA7_3626.
2) Xanthosine 5'-phosphate <=> GMP. ATP + Xanthosine 5'-phosphate + Ammonia <=> AMP + Diphosphate + GMP (R01230, EC 6.3.5.2). Catalysed by GMP synthase (glutamine-hydrolysing): UCRPA7_5625. Alternatively: ATP + Xanthosine 5'-phosphate + L-Glutamine + H2O <=> AMP + Diphosphate + GMP + L-Glutamate (R01231, EC 6.3.5.2). Catalysed by GMP synthase (glutamine-hydrolysing): UCRPA7_5625.
3) GMP <=> GDP. ATP + GMP <=> ADP + GDP (R00332, EC 2.7.4.8). Catalysed by guanylate kinase: UCRPA7_4057.
4) GDP <=> GTP. ATP + GDP <=> ADP + GTP (R00330, EC 2.7.4.6). Catalysed by nucleoside-diphosphate kinase: UCRPA7_5851.

[Pyrimidine ribonucleotide biosynthesis, UMP => UDP/UTP,CDP/CTP (module M00052, complete in this genome)]
1) UMP <=> UDP. ATP + UMP <=> ADP + UDP (R00158, EC 2.7.4.14). Catalysed by UMP-CMP kinase: UCRPA7_2559.
2) UDP <=> UTP. ATP + UDP <=> ADP + UTP (R00156, EC 2.7.4.6). Catalysed by nucleoside-diphosphate kinase: UCRPA7_5851.
3) UTP <=> CTP. ATP + UTP + Ammonia <=> ADP + Orthophosphate + CTP (R00571, EC 6.3.4.2). Catalysed by CTP synthase: UCRPA7_2288. Alternatively: ATP + UTP + L-Glutamine + H2O <=> ADP + Orthophosphate + CTP + L-Glutamate (R00573, EC 6.3.4.2). Catalysed by CTP synthase: UCRPA7_2288.
4) CTP <=> CDP. ATP + CDP <=> ADP + CTP (R00570, EC 2.7.4.6). Catalysed by nucleoside-diphosphate kinase: UCRPA7_5851.

[C1-unit interconversion, eukaryotes (module M00141, complete in this genome)]
1) Tetrahydrofolate <=> 5,10-Methylenetetrahydrofolate. 5,10-Methylenetetrahydrofolate + Glycine + H2O <=> Tetrahydrofolate + L-Serine (R00945, EC 2.1.2.1). Catalysed by glycine hydroxymethyltransferase: UCRPA7_5014.
2) 5,10-Methylenetetrahydrofolate <=> 5,10-Methenyltetrahydrofolate. 5,10-Methylenetetrahydrofolate + NADP+ <=> 5,10-Methenyltetrahydrofolate + NADPH (R01220, EC 1.5.1.5). Catalysed by methylenetetrahydrofolate dehydrogenase (NADP+) / methenyltetrahydrofolate cyclohydrolase / formyltetrahydrofolate synthetase: UCRPA7_1000. Alternatively: 5,10-Methylenetetrahydrofolate + NAD+ <=> 5,10-Methenyltetrahydrofolate + NADH (R01218, EC 1.5.1.15). Catalysed by methylenetetrahydrofolate dehydrogenase (NAD+): UCRPA7_6699.
3) 5,10-Methenyltetrahydrofolate <=> 10-Formyltetrahydrofolate. 5,10-Methenyltetrahydrofolate + H2O <=> 10-Formyltetrahydrofolate + H+ (R01655, EC 3.5.4.9). Catalysed by methylenetetrahydrofolate dehydrogenase (NADP+) / methenyltetrahydrofolate cyclohydrolase / formyltetrahydrofolate synthetase: UCRPA7_1000.
4) 10-Formyltetrahydrofolate <=> Tetrahydrofolate. Tetrahydrofolate + Formate + ATP <=> ADP + Orthophosphate + 10-Formyltetrahydrofolate (R00943, EC 6.3.4.3). Catalysed by methylenetetrahydrofolate dehydrogenase (NADP+) / methenyltetrahydrofolate cyclohydrolase / formyltetrahydrofolate synthetase: UCRPA7_1000.

[Sphingosine biosynthesis (module M00099, complete in this genome)]
1) Palmitoyl-CoA <=> 3-Dehydrosphinganine. Palmitoyl-CoA + L-Serine <=> 3-Dehydrosphinganine + CoA + CO2 (R01281, EC 2.3.1.50). Catalysed by serine palmitoyltransferase: UCRPA7_2534, UCRPA7_8325.
2) 3-Dehydrosphinganine <=> Sphinganine. Sphinganine + NADP+ <=> 3-Dehydrosphinganine + NADPH + H+ (R02978, EC 1.1.1.102). Catalysed by 3-dehydrosphinganine reductase: UCRPA7_5310.
3) Sphinganine <=> Dihydroceramide. Acyl-CoA + Sphinganine <=> CoA + Dihydroceramide (R06517, EC 2.3.1.297). Catalysed by very-long-chain ceramide synthase: UCRPA7_4812, UCRPA7_6736.
4) Dihydroceramide <=> N-Acylsphingosine. Dihydroceramide + 2 Ferrocytochrome b5 + Oxygen + 2 H+ <=> N-Acylsphingosine + 2 Ferricytochrome b5 + 2 H2O (R06519, EC 1.14.19.17). Catalysed by sphingolipid 4-desaturase/C4-monooxygenase: UCRPA7_2597.
5) N-Acylsphingosine <=> Sphingosine. N-Acylsphingosine + H2O <=> Fatty acid + Sphingosine (R01494, EC 3.5.1.23). Catalysed by neutral ceramidase: UCRPA7_4648.

[Galacturonate degradation, fungi, galacturonate => glycerol (module M00630, complete in this genome)]
1) D-Galacturonate <=> L-Galactonate. L-Galactonate + NADP+ <=> D-Galacturonate + NADPH + H+ (R07676, EC 1.1.1.365, 1.1.1.-). Catalysed by D-galacturonate reductase: UCRPA7_6927; D-galacturonate reductase: UCRPA7_7443. Alternatively: L-Galactonate + NAD+ <=> D-Galacturonate + NADH + H+ (R10565, EC 1.1.1.-). Catalysed by D-galacturonate reductase: UCRPA7_6927.
2) L-Galactonate <=> 2-Dehydro-3-deoxy-L-galactonate. L-Galactonate <=> 2-Dehydro-3-deoxy-L-galactonate + H2O (R10532, EC 4.2.1.146). Catalysed by L-galactonate dehydratase: UCRPA7_2751, UCRPA7_4700.
3) 2-Dehydro-3-deoxy-L-galactonate <=> L-Glyceraldehyde. 2-Dehydro-3-deoxy-L-galactonate <=> Pyruvate + L-Glyceraldehyde (R10550, EC 4.1.2.54). Catalysed by L-threo-3-deoxy-hexylosonate aldolase: UCRPA7_6928.
4) L-Glyceraldehyde <=> Glycerol. L-Glyceraldehyde + NADPH + H+ <=> Glycerol + NADP+ (R10563, EC 1.1.1.372). Catalysed by L-glyceraldehyde reductase: UCRPA7_7092.

[N-glycan precursor trimming (module M00073, complete in this genome)]
1) (Glc)3 (GlcNAc)2 (Man)9 (Asn)1 <=> (Glc)2 (GlcNAc)2 (Man)9 (Asn)1. H2O + G00009 <=> beta-D-Glucose + G00171 (R05979, EC 3.2.1.106). Catalysed by mannosyl-oligosaccharide glucosidase: UCRPA7_7539, UCRPA7_7817.
2) (Glc)2 (GlcNAc)2 (Man)9 (Asn)1 <=> (Glc)1 (GlcNAc)2 (Man)9 (Asn)1. H2O + G00171 <=> D-Glucose + G00010 (R05980, EC 3.2.1.207). Catalysed by mannosyl-oligosaccharide alpha-1,3-glucosidase: UCRPA7_5852.
3) (Glc)1 (GlcNAc)2 (Man)9 (Asn)1 <=> (GlcNAc)2 (Man)9 (Asn)1. H2O + G00010 <=> D-Glucose + G00011 (R05981, EC 3.2.1.207). Catalysed by mannosyl-oligosaccharide alpha-1,3-glucosidase: UCRPA7_5852.
